One subsystem of Porphyromonas_gingivalis_strain_A7436_SEED_model (emmamglass/reconstructor), a genome-scale metabolic model of Porphyromonas gingivalis: 5 reactions and 5 genes.
The model file names no subsystems; reactions are grouped by the subsystem or pathway that their identifiers have in BiGG, VMH, KEGG or MetaCyc, so a group may be only a fragment of its pathway.

1. oxaloacetate carboxy lyase pyruvate forming, EC 1.1.1.38, 1.1.1.40, 4.1.1.112
   Oxaloacetate + H+ => CO2 + Pyruvate  (cytosol_0)
   Genes: fig|837.83.peg.411

2. ATP pyruvate phosphate phosphotransferase, EC 2.7.9.1
   ATP + Phosphate + Pyruvate <=> PPi + AMP + Phosphoenolpyruvate + 2 H+  (cytosol_0)
   Genes: fig|837.83.peg.1037

3. (S)-Malate:NADP+ oxidoreductase(oxaloacetate-decarboxylating), EC 1.1.1.40
   NADP + L-Malate => NADPH + CO2 + Pyruvate  (cytosol_0)
   Genes: fig|837.83.peg.1775

4. S lactate acetaldehyde lyase formate forming, EC 4.1.2.36
   L-Lactate <=> Formate + Acetaldehyde  (cytosol_0)
   Genes: fig|837.83.peg.2033

5. S Lactoylglutathione methylglyoxal lyase isomerizing, EC 4.4.1.5
   (R)-S-Lactoylglutathione <=> GSH + 2-Oxopropanal  (cytosol_0)
   Genes: fig|837.83.peg.1312

Subsystem: Pyruvate metabolism